The Consensus Genome-Scale Metabolic Model of Yeast (hongzhonglu/digital_cell_course): Complex alcohol metabolism
Organism: Saccharomyces cerevisiae S288C
11 reactions and 12 genes.

1. 3-methyl-2-oxobutanoate decarboxylase (r_0062), EC 4.1.1.-, 4.1.1.1, 4.1.1.43, 4.1.1.74
   3-methyl-2-oxobutanoate + H+ -> CO2 + isobutyraldehyde  (cytoplasm)
   Genes: PDC6 [YGR087C] or PDC1 [YLR044C] or PDC5 [YLR134W]
   Evidence: PMID 12902239

2. aldehyde dehydrogenase (isobutyl alcohol, NAD) (r_0182), EC 1.1.1.-, 1.1.1.1, 1.1.1.284
   H+ + isobutyraldehyde + NADH -> isobutanol + NAD  (cytoplasm)
   Genes: ADH5 [YBR145W] or SFA1 [YDL168W] or ADH1 [YOL086C]
   Evidence: PMID 12702265

3. aldehyde dehydrogenase (isobutyl alcohol, NADP) (r_0184), EC 1.1.1.2
   H+ + isobutyraldehyde + NADPH -> isobutanol + NADP(+)  (cytoplasm)
   Genes: ADH7 [YCR105W] or ADH6 [YMR318C]
   Evidence: PMID 11742541, 12423374

4. 3-methyl-2-oxopentanoate decarboxylase (r_0064), EC 4.1.1.-, 4.1.1.1, 4.1.1.43, 4.1.1.74
   (S)-3-methyl-2-oxopentanoate + H+ -> 2-methylbutanal + CO2  (cytoplasm)
   Genes: THI3 [YDL080C] or PDC6 [YGR087C] or PDC1 [YLR044C] or PDC5 [YLR134W]
   Evidence: PMID 12902239

5. aldehyde dehydrogenase (2-methylbutanol, NAD) (r_0166), EC 1.1.1.-, 1.1.1.1, 1.1.1.284
   2-methylbutanal + H+ + NADH -> 2-methylbutanol + NAD  (cytoplasm)
   Genes: ADH5 [YBR145W] or SFA1 [YDL168W] or ADH1 [YOL086C]
   Evidence: PMID 12702265

6. aldehyde dehydrogenase (2-methylbutanol, NADP) (r_0168), EC 1.1.1.-, 1.1.1.2
   2-methylbutanal + H+ + NADPH -> 2-methylbutanol + NADP(+)  (cytoplasm)
   Genes: ADH7 [YCR105W] or YPR1 [YDR368W] or ADH6 [YMR318C]
   Evidence: PMID 12210903, 12423374

7. aldehyde dehydrogenase (2-methylbutanol, NAD) (r_0167), EC 1.1.1.1
   2-methylbutanal + H+ + NADH -> 2-methylbutanol + NAD  (mitochondrion)
   Genes: ADH4 [YGL256W] or ADH3 [YMR083W]
   Evidence: PMID 12499363

8. aldehyde dehydrogenase (isoamyl alcohol, NAD) (r_0179), EC 1.1.1.-, 1.1.1.1, 1.1.1.284
   3-methylbutanal + H+ + NADH -> isoamylol + NAD  (cytoplasm)
   Genes: ADH5 [YBR145W] or SFA1 [YDL168W] or ADH1 [YOL086C]
   Evidence: PMID 12702265
   Note: MetaNetX ID curated (PR #220)

9. aldehyde dehydrogenase (isoamyl alcohol, NAD) (r_0180), EC 1.1.1.1
   3-methylbutanal + H+ + NADH -> isoamylol + NAD  (mitochondrion)
   Genes: ADH4 [YGL256W] or ADH3 [YMR083W]
   Evidence: PMID 12499363
   Note: MetaNetX ID curated (PR #220)

10. aldehyde dehydrogenase (isoamyl alcohol, NADP) (r_0181), EC 1.1.1.2
   3-methylbutanal + H+ + NADPH -> isoamylol + NADP(+)  (cytoplasm)
   Genes: ADH7 [YCR105W] or ADH6 [YMR318C]
   Evidence: PMID 11742541, 12423374
   Note: MetaNetX ID curated (PR #220)

11. aldehyde dehydrogenase (isobutyl alcohol, NAD) (r_0183), EC 1.1.1.1
   H+ + isobutyraldehyde + NADH -> isobutanol + NAD  (mitochondrion)
   Genes: ADH4 [YGL256W] or ADH3 [YMR083W]
   Evidence: PMID 12499363